One subsystem of AGORA2 Ureaplasma parvum serovar 3 str ATCC 700970, a genome-scale metabolic model of Ureaplasma parvum serovar 3 str ATCC 700970, version 2.01: 5 reactions and 5 genes.

1. S-Methyl-3-phospho-1-thio-D-glycerate phosphohydrolase
   H2O + S-Methyl-3-phospho-1-thio-D-glycerate <=> H+ + S-Methyl-1-thio-D-glycerate + phosphate  (cytosol)
   Genes: UU_RS00620 or WP_006688940.1

2. Thioredoxin reductase (EC 1.8.1.9)
   H+ + NADPH + Oxidized thioredoxin <=> NADP+ + Reduced thioredoxin  (cytosol)
   Genes: UU_RS00390 or WP_006688550.1

3. Thiosulfate thiol sulfurtransferase
   2 Reduced glutathione + thiosulfate(2-) <=> Oxidized glutathione + Hydrogen sulfide + Sulfite  (cytosol)
   Genes: WP_006689089.1

4. Sulfite reductase (ferredoxin), EC 1.8.7.1
   3 Oxidized ferredoxin + 3 H2O + Hydrogen sulfide <=> 3 Reduced ferredoxin + 2 H+ + Sulfite  (cytosol)

5. sulfite reductase (NADPH2), EC 1.8.2.2
   3 H2O + Hydrogen sulfide + 3 NADP+ <=> 5 H+ + 3 NADPH + Sulfite  (cytosol)

Genes: UU_RS00620, WP_006688940.1, UU_RS00390, WP_006688550.1, WP_006689089.1

Subsystem: Sulfur metabolism